1450520.3 (emmamglass/ProbioticsAndWomensHealth): Arginine and proline metabolism
Organism: Corynebacterium diphtheriae bv. mitis str. ISS 3319
18 reactions and 18 genes.
The model file names no subsystems; reactions are grouped by the subsystem or pathway that their identifiers have in BiGG, VMH, KEGG or MetaCyc, so a group may be only a fragment of its pathway.
Identifiers like cdh:CDB402_1057 are KEGG genes, often of other species, which seem to stand in for this genome's matching genes.

reaction | equation | compartment | EC | gene rule | PMID
rxn30089_c: 2-N-acetyl-L-ornithine:2-oxoglutarate 5-aminotransferase | N-Acetylornithine + 2-Oxoglutarate ⇌ 2-Acetamido-5-oxopentanoate + L-Glutamate | cytosol | 2.6.1.11 | cdh:CDB402_1057 | -
rxn38123_c: ATP-L-glutamate 5-phosphotransferase | ATP + L-Glutamate ⇌ L-Glutamyl 5-phosphate + ADP | cytosol | 2.7.2.11 | cdz:CD31A_1780 | -
rxn34567_c: Glutamate-5-Semialdehyde Dehydrogenase, Glyoxysome | NADPH + H+ + L-Glutamyl 5-phosphate → L-Glutamate5-semialdehyde + NADP + Phosphate | cytosol | 1.2.1.41 | cds:CDC7B_1758 | -
rxn33610_c: Amino-Acid N-Acetyltransferase | Acetyl-CoA + L-Glutamate → CoA + H+ + N-Acetyl-L-glutamate | cytosol | 2.3.1.1 | ari:UM93_04595 or cdi:DIP2046 or cdz:CD31A_1179 | -
rxn30332_c: ACETYLGLUTKIN-RXN | N-Acetyl-L-glutamate + ATP ⇌ ADP + n-acetylglutamyl-phosphate | cytosol | 2.7.2.8 | cdh:CDB402_1056 | -
rxn30339_c: N-Acetyl-G-Glutamyl-Phosphate Reductase, Irreversible, Mitochondrial | n-acetylglutamyl-phosphate + NADPH + H+ ⇌ NADP + Phosphate + 2-Acetamido-5-oxopentanoate | cytosol | 1.2.1.38 | cds:CDC7B_1164 | -
rxn38121_c: 2-N-acetyl-L-ornithine:L-glutamate N-acetyltransferase | L-Glutamate + N-Acetylornithine ⇌ Ornithine + N-Acetyl-L-glutamate | cytosol | 2.3.1.35 | cdz:CD31A_1179 | -
rxn00471_c: L-Ornithine Ammonia-Lyase (Cyclizing; L-Proline-Forming) | Ornithine → L-Proline + NH3 | cytosol | 4.3.1.12 | car:cauri_1343 | -
rxn00933_c: Proline Racemase | L-Proline → D-Proline | cytosol | 5.1.1.4 | hdi:HDIA_0807 | -
rxn38909_c: 1-pyrroline-5-carboxylate reductase | NADP + L-Proline ⇌ 1-Pyrroline-5-carboxylate + NADPH + 2 H+ | cytosol | 1.5.1.2 | cds:CDC7B_0339 | -
rxn38910_c: 1-pyrroline-5-carboxylate reductase | NAD + L-Proline ⇌ NADH + 2 H+ + 1-Pyrroline-5-carboxylate | cytosol | 1.5.1.2 | cds:CDC7B_0339 | -
rxn28051_c: Carbamoyl-phosphate:L-ornithine carbamoyltransferase | Ornithine + Carbamoylphosphate → Phosphate + H+ + Citrulline | cytosol | 2.1.3.3 | cdi:DIP1171 | -
rxn38142_c: 4-Guanidinobutanamide amidohydrolase | 4-Guanidinobutanamide + H2O → 4-Guanidinobutanoate + NH3 | cytosol | 3.5.1.4 | lagg:B0E33_10030 or cmd:B841_12100 | -
rxn11731_c: L-arginine:pyruvate aminotransferase | L-Arginine + Pyruvate ⇌ 2-Oxo-5-guanidinopentanoate + L-Alanine | cytosol | 2.6.1.84 | colw:A3Q33_05690 | -
rxn30397_c: HPROa | trans-4-Hydroxy-L-proline + NAD ⇌ 3-Hydroxy-L-1-pyrroline-5-carboxylate + NADH + 2 H+ | cytosol | 1.5.1.2 | cds:CDC7B_0339 | -
rxn30398_c: L-hydroxyproline dehydrogenase (NADP) | NADP + trans-4-Hydroxy-L-proline ⇌ NADPH + 2 H+ + 3-Hydroxy-L-1-pyrroline-5-carboxylate | cytosol | 1.5.1.2 | cds:CDC7B_0339 | -
rxn01635_c: 1-Pyrroline-4-hydroxy-2-carboxylate aminohydrolase (decyclizing) | 2,5-Dioxopentanoate + NH3 → 1-Pyrroline-4-hydroxy-2-carboxylate + H2O + H+ | cytosol | 3.5.4.22 | maga:Mag101_08160 | -
rxn00855_c: Acetyl-Coa:Putrescine N-Acetyltransferase | Acetyl-CoA + Putrescine → N-Acetylputrescine + CoA + H+ | cytosol | 2.3.1.57 | pnu:Pnuc_1664 or bzg:C4H11_02545 | -

Genes: cdh:CDB402_1057, lagg:B0E33_10030, cmd:B841_12100, cds:CDC7B_1164, cdz:CD31A_1780, colw:A3Q33_05690, car:cauri_1343, hdi:HDIA_0807, cds:CDC7B_0339, maga:Mag101_08160, pnu:Pnuc_1664, bzg:C4H11_02545, cdh:CDB402_1056, ari:UM93_04595, cdi:DIP2046, cdz:CD31A_1179, cds:CDC7B_1758, cdi:DIP1171